A KEGG organism pathway
Organism: Vibrio rotiferianus (Prokaryotes > Bacteria > other Gammaproteobacteria > Vibrio) (part 2 of 9)
The steps and any description are KEGG's general ones. This genome's genes are matched to them by orthology.

## Reaction sequence 6
Step 2: Citrate <=> Isocitrate. Citrate <=> cis-Aconitate + H2O (R01325, EC 4.2.1.3). Catalysed by aconitate hydratase 2 / 2-methylisocitrate dehydratase: BSZ04_11020. Then: Isocitrate <=> cis-Aconitate + H2O (R01900, EC 4.2.1.3). Catalysed by aconitate hydratase 2 / 2-methylisocitrate dehydratase: BSZ04_11020. Alternatively: Citrate <=> Isocitrate (R01324, EC 4.2.1.3). Catalysed by aconitate hydratase 2 / 2-methylisocitrate dehydratase: BSZ04_11020.
Step 3: Isocitrate <=> 2-Oxoglutarate. Isocitrate + NADP+ <=> Oxalosuccinate + NADPH + H+ (R01899, EC 1.1.1.42). Catalysed by isocitrate dehydrogenase: BSZ04_18150. Then: Oxalosuccinate <=> 2-Oxoglutarate + CO2 (R00268, EC 1.1.1.42). Catalysed by isocitrate dehydrogenase: BSZ04_18150. Alternatively: Isocitrate + NADP+ <=> 2-Oxoglutarate + CO2 + NADPH + H+ (R00267, EC 1.1.1.42). Catalysed by isocitrate dehydrogenase: BSZ04_18150.
Step 4: 2-Oxoglutarate + Enzyme N6-(lipoyl)lysine => [Dihydrolipoyllysine-residue succinyltransferase] S-succinyldihydrolipoyllysine. 2-Oxoglutarate + Thiamin diphosphate <=> 3-Carboxy-1-hydroxypropyl-ThPP + CO2 (R00621, EC 1.2.4.2). Catalysed by 2-oxoglutarate dehydrogenase E1 component: BSZ04_19160. Then: 3-Carboxy-1-hydroxypropyl-ThPP + Enzyme N6-(lipoyl)lysine <=> [Dihydrolipoyllysine-residue succinyltransferase] S-succinyldihydrolipoyllysine + Thiamin diphosphate (R03316, EC 1.2.4.2). Catalysed by 2-oxoglutarate dehydrogenase E1 component: BSZ04_19160. Alternatively: 2-Oxoglutarate + Enzyme N6-(lipoyl)lysine <=> [Dihydrolipoyllysine-residue succinyltransferase] S-succinyldihydrolipoyllysine + CO2 (R01700, EC 1.2.4.2). Catalysed by 2-oxoglutarate dehydrogenase E1 component: BSZ04_19160.
Step 5: [Dihydrolipoyllysine-residue succinyltransferase] S-succinyldihydrolipoyllysine => Succinyl-CoA + Enzyme N6-(dihydrolipoyl)lysine. Succinyl-CoA + Enzyme N6-(dihydrolipoyl)lysine <=> CoA + [Dihydrolipoyllysine-residue succinyltransferase] S-succinyldihydrolipoyllysine (R02570, EC 2.3.1.61). Catalysed by 2-oxoglutarate dehydrogenase E2 component (dihydrolipoamide succinyltransferase): BSZ04_19155.
Step 6: Enzyme N6-(dihydrolipoyl)lysine <=> Enzyme N6-(lipoyl)lysine. Enzyme N6-(dihydrolipoyl)lysine + NAD+ <=> Enzyme N6-(lipoyl)lysine + NADH + H+ (R07618, EC 1.8.1.4). Catalysed by dihydrolipoyl dehydrogenase: BSZ04_10930.
Step 7: Succinyl-CoA <=> Succinate. ATP + Succinate + CoA <=> ADP + Orthophosphate + Succinyl-CoA (R00405, EC 6.2.1.5). Catalysed by succinyl-CoA synthetase alpha subunit: BSZ04_19145; succinyl-CoA synthetase beta subunit: BSZ04_19150.
Step 8: Succinate <=> Fumarate. Quinone + Succinate <=> Hydroquinone + Fumarate (R02164, EC 1.3.5.1). Catalysed by succinate dehydrogenase flavoprotein subunit: BSZ04_19170; succinate dehydrogenase iron-sulfur subunit: BSZ04_19165; succinate dehydrogenase cytochrome b subunit: BSZ04_19180; succinate dehydrogenase membrane anchor subunit: BSZ04_19175; succinate dehydrogenase flavoprotein subunit: BSZ04_09135; succinate dehydrogenase iron-sulfur subunit: BSZ04_09130; succinate dehydrogenase subunit C: BSZ04_09125; succinate dehydrogenase subunit D: BSZ04_09120.
Step 9: Fumarate <=> (S)-Malate. (S)-Malate <=> Fumarate + H2O (R01082, EC 4.2.1.2). Catalysed by fumarate hydratase, class I: BSZ04_14620; fumarate hydratase, class II: aspA (BSZ04_08990); fumarate hydratase E: BSZ04_02165.
Step 10: (S)-Malate <=> Oxaloacetate. (S)-Malate + NAD+ <=> Oxaloacetate + NADH + H+ (R00342, EC 1.1.1.37). Catalysed by malate dehydrogenase: BSZ04_21650.

## Reaction sequence 7
Step 1: Pyruvate <=> (S)-2-Acetolactate. (S)-2-Acetolactate + CO2 <=> 2 Pyruvate (R00226, EC 2.2.1.6). Catalysed by acetolactate synthase I/II/III large subunit: BSZ04_21520, BSZ04_23470; acetolactate synthase I/III small subunit: BSZ04_21515; acetolactate synthase II small subunit: BSZ04_23465.
Step 2: (S)-2-Acetolactate <=> 3-Hydroxy-3-methyl-2-oxobutanoic acid (R05071, EC 1.1.1.86). Catalysed by ketol-acid reductoisomerase: BSZ04_23075.
Step 3: 3-Hydroxy-3-methyl-2-oxobutanoic acid => (R)-2,3-Dihydroxy-3-methylbutanoate. (R)-2,3-Dihydroxy-3-methylbutanoate + NADP+ <=> 3-Hydroxy-3-methyl-2-oxobutanoic acid + NADPH + H+ (R04440, EC 1.1.1.86). Catalysed by ketol-acid reductoisomerase: BSZ04_23075.
  Alternative to steps 2-3: (S)-2-Acetolactate => (R)-2,3-Dihydroxy-3-methylbutanoate. (R)-2,3-Dihydroxy-3-methylbutanoate + NADP+ <=> (S)-2-Acetolactate + NADPH + H+ (R04439, EC 1.1.1.86). Catalysed by ketol-acid reductoisomerase: BSZ04_23075.
Step 4: (R)-2,3-Dihydroxy-3-methylbutanoate <=> 3-Methyl-2-oxobutanoic acid. (R)-2,3-Dihydroxy-3-methylbutanoate <=> 3-Methyl-2-oxobutanoic acid + H2O (R04441, EC 4.2.1.9). Catalysed by dihydroxy-acid dehydratase: BSZ04_23455.
Step 5: 3-Methyl-2-oxobutanoic acid <=> L-Valine. L-Valine + 2-Oxoglutarate <=> 3-Methyl-2-oxobutanoic acid + L-Glutamate (R01214, EC 2.6.1.42). Catalysed by branched-chain amino acid aminotransferase: BSZ04_23460.
Step 6: New starting compound: 2-Oxobutanoate <=> (S)-2-Aceto-2-hydroxybutanoate. Pyruvate + 2-Oxobutanoate <=> (S)-2-Aceto-2-hydroxybutanoate + CO2 (R08648, EC 2.2.1.6). Catalysed by acetolactate synthase I/II/III large subunit: BSZ04_21520, BSZ04_23470; acetolactate synthase I/III small subunit: BSZ04_21515; acetolactate synthase II small subunit: BSZ04_23465.
Step 7: (S)-2-Aceto-2-hydroxybutanoate <=> (R)-3-Hydroxy-3-methyl-2-oxopentanoate (R05069, EC 1.1.1.86). Catalysed by ketol-acid reductoisomerase: BSZ04_23075.
Step 8: (R)-3-Hydroxy-3-methyl-2-oxopentanoate => (R)-2,3-Dihydroxy-3-methylpentanoate. (R)-2,3-Dihydroxy-3-methylpentanoate + NADP+ <=> (R)-3-Hydroxy-3-methyl-2-oxopentanoate + NADPH + H+ (R05068, EC 1.1.1.86). Catalysed by ketol-acid reductoisomerase: BSZ04_23075.
Step 9: (R)-2,3-Dihydroxy-3-methylpentanoate <=> (S)-3-Methyl-2-oxopentanoic acid. (R)-2,3-Dihydroxy-3-methylpentanoate <=> (S)-3-Methyl-2-oxopentanoic acid + H2O (R05070, EC 4.2.1.9). Catalysed by dihydroxy-acid dehydratase: BSZ04_23455.
Step 10: (S)-3-Methyl-2-oxopentanoic acid <=> L-Isoleucine. L-Isoleucine + 2-Oxoglutarate <=> (S)-3-Methyl-2-oxopentanoic acid + L-Glutamate (R02199, EC 2.6.1.42). Catalysed by branched-chain amino acid aminotransferase: BSZ04_23460.

## Reaction sequence 8
Step 1: L-Glutamate <=> L-Glutamyl-tRNA(Glu). tRNA(Glu) + L-Glutamate + ATP <=> L-Glutamyl-tRNA(Glu) + Diphosphate + AMP (R05578, EC 6.1.1.17). Catalysed by glutamyl-tRNA synthetase: BSZ04_19605.
Step 2: L-Glutamyl-tRNA(Glu) <=> (S)-4-Amino-5-oxopentanoate. L-Glutamyl-tRNA(Glu) + NADPH + H+ <=> (S)-4-Amino-5-oxopentanoate + tRNA(Glu) + NADP+ (R04109, EC 1.2.1.70). Catalysed by glutamyl-tRNA reductase: BSZ04_19710.
Step 3: (S)-4-Amino-5-oxopentanoate <=> 5-Aminolevulinate. 5-Aminolevulinate <=> (S)-4-Amino-5-oxopentanoate (R02272, EC 5.4.3.8). Catalysed by glutamate-1-semialdehyde 2,1-aminomutase: BSZ04_11120.
Step 4: 5-Aminolevulinate <=> Porphobilinogen. 2 5-Aminolevulinate <=> Porphobilinogen + 2 H2O (R00036, EC 4.2.1.24). Catalysed by porphobilinogen synthase: BSZ04_22820.
Step 5: Porphobilinogen <=> Hydroxymethylbilane. 4 Porphobilinogen + H2O <=> Hydroxymethylbilane + 4 Ammonia (R00084, EC 2.5.1.61). Catalysed by hydroxymethylbilane synthase: BSZ04_23845.
Step 6: Hydroxymethylbilane <=> Uroporphyrinogen III. Hydroxymethylbilane <=> Uroporphyrinogen III + H2O (R03165, EC 4.2.1.75). Catalysed by uroporphyrinogen-III synthase: BSZ04_23840.
Step 7: Uroporphyrinogen III <=> Coproporphyrinogen III. Uroporphyrinogen III <=> Coproporphyrinogen III + 4 CO2 (R03197, EC 4.1.1.37). Catalysed by uroporphyrinogen decarboxylase: BSZ04_24300.
Step 8: Coproporphyrinogen III <=> Protoporphyrinogen IX. Coproporphyrinogen III + Oxygen <=> Protoporphyrinogen IX + 2 CO2 + 2 H2O (R03220, EC 1.3.3.3). Catalysed by coproporphyrinogen III oxidase: BSZ04_23585. Alternatively: Coproporphyrinogen III + 2 S-Adenosyl-L-methionine <=> Protoporphyrinogen IX + 2 CO2 + 2 L-Methionine + 2 5'-Deoxyadenosine (R06895, EC 1.3.98.3). Catalysed by oxygen-independent coproporphyrinogen III oxidase: BSZ04_22775.
Step 9: Protoporphyrinogen IX <=> Protoporphyrin. Protoporphyrinogen IX + 3 Quinone <=> Protoporphyrin + 3 Hydroquinone (R09489, EC 1.3.5.3). Catalysed by menaquinone-dependent protoporphyrinogen oxidase: BSZ04_23135.
Step 10: Protoporphyrin <=> Heme. Protoporphyrin + Fe2+ <=> Heme + 2 H+ (R00310, EC 4.98.1.1). Catalysed by protoporphyrin/coproporphyrin ferrochelatase: BSZ04_19280.

## Reaction sequence 9
Step 1: 5-Phospho-alpha-D-ribose 1-diphosphate <=> 1-(5-Phospho-D-ribosyl)-ATP. 1-(5-Phospho-D-ribosyl)-ATP + Diphosphate <=> ATP + 5-Phospho-alpha-D-ribose 1-diphosphate (R01071, EC 2.4.2.17). Catalysed by ATP phosphoribosyltransferase: BSZ04_13530.
Step 2: 1-(5-Phospho-D-ribosyl)-ATP <=> Phosphoribosyl-AMP. 1-(5-Phospho-D-ribosyl)-ATP + H2O <=> Phosphoribosyl-AMP + Diphosphate (R04035, EC 3.6.1.31). Catalysed by phosphoribosyl-AMP cyclohydrolase / phosphoribosyl-ATP pyrophosphohydrolase: BSZ04_13565.
Step 3: Phosphoribosyl-AMP <=> 5-(5-Phospho-D-ribosylaminoformimino)-1-(5-phosphoribosyl)-imidazole-4-carboxamide. Phosphoribosyl-AMP + H2O <=> 5-(5-Phospho-D-ribosylaminoformimino)-1-(5-phosphoribosyl)-imidazole-4-carboxamide (R04037, EC 3.5.4.19). Catalysed by phosphoribosyl-AMP cyclohydrolase / phosphoribosyl-ATP pyrophosphohydrolase: BSZ04_13565.
Step 4: 5-(5-Phospho-D-ribosylaminoformimino)-1-(5-phosphoribosyl)-imidazole-4-carboxamide <=> N-(5'-Phospho-D-1'-ribulosylformimino)-5-amino-1-(5''-phospho-D-ribosyl)-4-imidazolecarboxamide (R04640, EC 5.3.1.16). Catalysed by phosphoribosylformimino-5-aminoimidazole carboxamide ribotide isomerase: BSZ04_13555.
Step 5: N-(5'-Phospho-D-1'-ribulosylformimino)-5-amino-1-(5''-phospho-D-ribosyl)-4-imidazolecarboxamide <=> D-erythro-1-(Imidazol-4-yl)glycerol 3-phosphate. N-(5'-Phospho-D-1'-ribulosylformimino)-5-amino-1-(5''-phospho-D-ribosyl)-4-imidazolecarboxamide + L-Glutamine <=> D-erythro-1-(Imidazol-4-yl)glycerol 3-phosphate + 1-(5'-Phosphoribosyl)-5-amino-4-imidazolecarboxamide + L-Glutamate (R04558, EC 4.3.2.10). Catalysed by imidazole glycerol-phosphate synthase subunit HisF: BSZ04_13560; imidazole glycerol-phosphate synthase subunit HisH: BSZ04_13550.
Step 6: D-erythro-1-(Imidazol-4-yl)glycerol 3-phosphate <=> 3-(Imidazol-4-yl)-2-oxopropyl phosphate. D-erythro-1-(Imidazol-4-yl)glycerol 3-phosphate <=> 3-(Imidazol-4-yl)-2-oxopropyl phosphate + H2O (R03457, EC 4.2.1.19). Catalysed by imidazoleglycerol-phosphate dehydratase / histidinol-phosphatase: BSZ04_13545.
Step 7: 3-(Imidazol-4-yl)-2-oxopropyl phosphate <=> L-Histidinol phosphate. L-Histidinol phosphate + 2-Oxoglutarate <=> 3-(Imidazol-4-yl)-2-oxopropyl phosphate + L-Glutamate (R03243, EC 2.6.1.9). Catalysed by histidinol-phosphate aminotransferase: BSZ04_13540.
Step 8: L-Histidinol phosphate <=> L-Histidinol. L-Histidinol phosphate + H2O <=> L-Histidinol + Orthophosphate (R03013, EC 3.1.3.15). Catalysed by imidazoleglycerol-phosphate dehydratase / histidinol-phosphatase: BSZ04_13545; histidinol-phosphatase (PHP family): BSZ04_16515.
Step 9: L-Histidinol <=> L-Histidinal. L-Histidinol + NAD+ <=> L-Histidinal + NADH + H+ (R03012, EC 1.1.1.23). Catalysed by histidinol dehydrogenase: BSZ04_13535.
Step 10: L-Histidinal <=> L-Histidine. L-Histidinal + H2O + NAD+ <=> L-Histidine + NADH + H+ (R01163, EC 1.1.1.23). Catalysed by histidinol dehydrogenase: BSZ04_13535.

## Reaction sequence 10
Step 1: L-Aspartate <=> 4-Phospho-L-aspartate. ATP + L-Aspartate <=> ADP + 4-Phospho-L-aspartate (R00480, EC 2.7.2.4). Catalysed by aspartate kinase: BSZ04_09815, BSZ04_10730, BSZ04_15285; bifunctional aspartokinase / homoserine dehydrogenase 1: BSZ04_21020; bifunctional aspartokinase / homoserine dehydrogenase 2: BSZ04_09540.
Step 2: 4-Phospho-L-aspartate <=> L-Aspartate 4-semialdehyde. L-Aspartate 4-semialdehyde + Orthophosphate + NADP+ <=> 4-Phospho-L-aspartate + NADPH + H+ (R02291, EC 1.2.1.11). Catalysed by aspartate-semialdehyde dehydrogenase: BSZ04_12560, BSZ04_12835.
Step 3: L-Aspartate 4-semialdehyde <=> (2S,4S)-4-Hydroxy-2,3,4,5-tetrahydrodipicolinate. L-Aspartate 4-semialdehyde + Pyruvate <=> (2S,4S)-4-Hydroxy-2,3,4,5-tetrahydrodipicolinate + H2O (R10147, EC 4.3.3.7). Catalysed by 4-hydroxy-tetrahydrodipicolinate synthase: BSZ04_12150.
Step 4: (2S,4S)-4-Hydroxy-2,3,4,5-tetrahydrodipicolinate <=> 2,3,4,5-Tetrahydrodipicolinate. 2,3,4,5-Tetrahydrodipicolinate + NAD+ + H2O <=> (2S,4S)-4-Hydroxy-2,3,4,5-tetrahydrodipicolinate + NADH + H+ (R04198, EC 1.17.1.8). Catalysed by 4-hydroxy-tetrahydrodipicolinate reductase: BSZ04_21140. Alternatively: 2,3,4,5-Tetrahydrodipicolinate + NADP+ + H2O <=> (2S,4S)-4-Hydroxy-2,3,4,5-tetrahydrodipicolinate + NADPH + H+ (R04199, EC 1.17.1.8). Catalysed by 4-hydroxy-tetrahydrodipicolinate reductase: BSZ04_21140.
Step 5: 2,3,4,5-Tetrahydrodipicolinate <=> N-Succinyl-2-L-amino-6-oxoheptanedioate. Succinyl-CoA + 2,3,4,5-Tetrahydrodipicolinate + H2O <=> CoA + N-Succinyl-2-L-amino-6-oxoheptanedioate (R04365, EC 2.3.1.117). Catalysed by 2,3,4,5-tetrahydropyridine-2,6-dicarboxylate N-succinyltransferase: BSZ04_11590.
Step 6: N-Succinyl-2-L-amino-6-oxoheptanedioate <=> N-Succinyl-LL-2,6-diaminoheptanedioate. N-Succinyl-LL-2,6-diaminoheptanedioate + 2-Oxoglutarate <=> N-Succinyl-2-L-amino-6-oxoheptanedioate + L-Glutamate (R04475, EC 2.6.1.17). Catalysed by acetylornithine/N-succinyldiaminopimelate aminotransferase: BSZ04_09385.
Step 7: N-Succinyl-LL-2,6-diaminoheptanedioate <=> LL-2,6-Diaminoheptanedioate. N-Succinyl-LL-2,6-diaminoheptanedioate + H2O <=> Succinate + LL-2,6-Diaminoheptanedioate (R02734, EC 3.5.1.18). Catalysed by succinyl-diaminopimelate desuccinylase: BSZ04_12170.
Step 8: LL-2,6-Diaminoheptanedioate <=> meso-2,6-Diaminoheptanedioate (R02735, EC 5.1.1.7). Catalysed by diaminopimelate epimerase: BSZ04_23870.
Step 9: meso-2,6-Diaminoheptanedioate <=> L-Lysine. meso-2,6-Diaminoheptanedioate <=> L-Lysine + CO2 (R00451, EC 4.1.1.20). Catalysed by diaminopimelate decarboxylase: BSZ04_23865.

## Reaction sequence 11 (genes listed for only part of it)
Step 1: L-Aspartate <=> 4-Phospho-L-aspartate. Reaction R00480 (BSZ04_09815, BSZ04_10730, BSZ04_15285, BSZ04_21020, BSZ04_09540), as in step 1 of reaction sequence 10.
Step 2: 4-Phospho-L-aspartate <=> L-Aspartate 4-semialdehyde. Reaction R02291 (BSZ04_12560, BSZ04_12835), as in step 2 of reaction sequence 10.
Step 3: L-Aspartate 4-semialdehyde <=> L-Homoserine. L-Homoserine + NAD+ <=> L-Aspartate 4-semialdehyde + NADH + H+ (R01773, EC 1.1.1.3). Catalysed by bifunctional aspartokinase / homoserine dehydrogenase 1: BSZ04_21020; bifunctional aspartokinase / homoserine dehydrogenase 2: BSZ04_09540. Alternatively: L-Homoserine + NADP+ <=> L-Aspartate 4-semialdehyde + NADPH + H+ (R01775, EC 1.1.1.3). Catalysed by bifunctional aspartokinase / homoserine dehydrogenase 1: BSZ04_21020; bifunctional aspartokinase / homoserine dehydrogenase 2: BSZ04_09540.
Step 4: L-Homoserine <=> O-Succinyl-L-homoserine. Succinyl-CoA + L-Homoserine <=> CoA + O-Succinyl-L-homoserine (R01777, EC 2.3.1.46). Catalysed by homoserine O-succinyltransferase/O-acetyltransferase: BSZ04_14550.
Step 5: O-Succinyl-L-homoserine <=> L-Cystathionine. O-Succinyl-L-homoserine + L-Cysteine <=> L-Cystathionine + Succinate (R03260, EC 2.5.1.48). Catalysed by cystathionine gamma-synthase: BSZ04_09535.
Step 6: From the product of step 3: L-Homoserine <=> O-Phospho-L-homoserine. ATP + L-Homoserine <=> ADP + O-Phospho-L-homoserine (R01771, EC 2.7.1.39). Catalysed by homoserine kinase: BSZ04_21015.
Step 7: O-Phospho-L-homoserine <=> L-Cystathionine. Reaction R13363. No gene is listed for this step.
Step 8: L-Cystathionine <=> L-Homocysteine. L-Cystathionine + H2O <=> L-Homocysteine + Ammonia + Pyruvate (R01286, EC 4.4.1.13). Catalysed by cysteine-S-conjugate beta-lyase: BSZ04_13735.
Step 9: L-Homocysteine <=> L-Methionine. 5-Methyltetrahydrofolate + L-Homocysteine <=> Tetrahydrofolate + L-Methionine (R00946, EC 2.1.1.13). Catalysed by 5-methyltetrahydrofolate--homocysteine methyltransferase: BSZ04_09810. Alternatively: 5-Methyltetrahydropteroyltri-L-glutamate + L-Homocysteine <=> Tetrahydropteroyltri-L-glutamate + L-Methionine (R04405, EC 2.1.1.14). Catalysed by 5-methyltetrahydropteroyltriglutamate--homocysteine methyltransferase: BSZ04_17380, BSZ04_17520.

## Reaction sequence 12
Step 1: Cob(II)yrinate a,c diamide <=> Adenosyl cobyrinate a,c diamide. 2 ATP + 2 Cob(II)yrinate a,c diamide + [Reduced NADPH---hemoprotein reductase] <=> 2 Triphosphate + 2 Adenosyl cobyrinate a,c diamide + [Oxidized NADPH---hemoprotein reductase] (R12184, EC 2.5.1.17). Catalysed by cob(I)alamin adenosyltransferase: BSZ04_13160.
Step 2: Adenosyl cobyrinate a,c diamide <=> Adenosyl cobyrinate hexaamide. Adenosyl cobyrinate a,c diamide + 4 L-Glutamine + 4 ATP + 4 H2O <=> Adenosyl cobyrinate hexaamide + 4 L-Glutamate + 4 Orthophosphate + 4 ADP (R05225, EC 6.3.5.10). Catalysed by adenosylcobyric acid synthase: BSZ04_08300.
Step 3: Adenosyl cobyrinate hexaamide <=> Adenosyl cobinamide. ATP + Adenosyl cobyrinate hexaamide + (R)-1-Aminopropan-2-ol <=> ADP + Orthophosphate + Adenosyl cobinamide (R07302, EC 6.3.1.10). Catalysed by adenosylcobinamide-phosphate synthase: BSZ04_21095.
Step 4: Adenosyl cobinamide <=> Adenosyl cobinamide phosphate. Adenosyl cobinamide + ATP <=> Adenosyl cobinamide phosphate + ADP (R05221, EC 2.7.1.156). Catalysed by adenosylcobinamide kinase / adenosylcobinamide-phosphate guanylyltransferase: BSZ04_14420. Alternatively: Adenosyl cobinamide + GTP <=> Adenosyl cobinamide phosphate + GDP (R06558, EC 2.7.1.156). Catalysed by adenosylcobinamide kinase / adenosylcobinamide-phosphate guanylyltransferase: BSZ04_14420.
  Alternative to steps 3-4: Adenosyl cobyrinate hexaamide <=> Adenosyl cobinamide phosphate. Adenosyl cobyrinate hexaamide + D-1-Aminopropan-2-ol O-phosphate + ATP <=> Adenosyl cobinamide phosphate + ADP + Orthophosphate (R06529, EC 6.3.1.10). Catalysed by adenosylcobinamide-phosphate synthase: BSZ04_21095.
Step 5: Adenosyl cobinamide phosphate <=> Adenosine-GDP-cobinamide. Adenosyl cobinamide phosphate + GTP <=> Adenosine-GDP-cobinamide + Diphosphate (R05222, EC 2.7.7.62). Catalysed by adenosylcobinamide kinase / adenosylcobinamide-phosphate guanylyltransferase: BSZ04_14420.
Step 6: New starting compound: Dimethylbenzimidazole <=> N1-(5-Phospho-alpha-D-ribosyl)-5,6-dimethylbenzimidazole. Nicotinate D-ribonucleotide + Dimethylbenzimidazole <=> Nicotinate + N1-(5-Phospho-alpha-D-ribosyl)-5,6-dimethylbenzimidazole + H+ (R04148, EC 2.4.2.21). Catalysed by nicotinate-nucleotide--dimethylbenzimidazole phosphoribosyltransferase: BSZ04_14410.
Step 7: N1-(5-Phospho-alpha-D-ribosyl)-5,6-dimethylbenzimidazole <=> alpha-Ribazole. N1-(5-Phospho-alpha-D-ribosyl)-5,6-dimethylbenzimidazole + H2O <=> alpha-Ribazole + Orthophosphate (R04594, EC 3.1.3.73). Catalysed by alpha-ribazole phosphatase: BSZ04_14425.
Step 8: Adenosine-GDP-cobinamide + alpha-Ribazole <=> Cobamide coenzyme. Cobamide coenzyme + GMP <=> Adenosine-GDP-cobinamide + alpha-Ribazole (R05223, EC 2.7.8.26). Catalysed by adenosylcobinamide-GDP ribazoletransferase: BSZ04_14415.

## Reaction sequence 13
Step 1: GTP <=> 2,5-Diamino-6-(5-phospho-D-ribosylamino)pyrimidin-4(3H)-one. GTP + 4 H2O <=> Formate + 2,5-Diamino-6-(5-phospho-D-ribosylamino)pyrimidin-4(3H)-one + 2 Orthophosphate (R00425, EC 3.5.4.25). Catalysed by GTP cyclohydrolase II: BSZ04_04055, BSZ04_17105; 3,4-dihydroxy 2-butanone 4-phosphate synthase / GTP cyclohydrolase II: BSZ04_20105.
Step 2: 2,5-Diamino-6-(5-phospho-D-ribosylamino)pyrimidin-4(3H)-one <=> 5-Amino-6-(5'-phosphoribosylamino)uracil. 2,5-Diamino-6-(5-phospho-D-ribosylamino)pyrimidin-4(3H)-one + H2O <=> 5-Amino-6-(5'-phosphoribosylamino)uracil + Ammonia (R03459, EC 3.5.4.26). Catalysed by diaminohydroxyphosphoribosylaminopyrimidine deaminase / 5-amino-6-(5-phosphoribosylamino)uracil reductase: BSZ04_20115.
Step 3: 5-Amino-6-(5'-phosphoribosylamino)uracil <=> 5-Amino-6-(5'-phospho-D-ribitylamino)uracil. 5-Amino-6-(5'-phospho-D-ribitylamino)uracil + NADP+ <=> 5-Amino-6-(5'-phosphoribosylamino)uracil + NADPH + H+ (R03458, EC 1.1.1.193). Catalysed by diaminohydroxyphosphoribosylaminopyrimidine deaminase / 5-amino-6-(5-phosphoribosylamino)uracil reductase: BSZ04_20115.
Step 4: 5-Amino-6-(5'-phospho-D-ribitylamino)uracil <=> 5-Amino-6-(1-D-ribitylamino)uracil. 5-Amino-6-(5'-phospho-D-ribitylamino)uracil + H2O <=> 5-Amino-6-(1-D-ribitylamino)uracil + Orthophosphate (R07280, EC 3.1.3.104). Catalysed by FMN hydrolase / 5-amino-6-(5-phospho-D-ribitylamino)uracil phosphatase: BSZ04_23885.
Step 5: New starting compound: D-Ribulose 5-phosphate <=> L-3,4-Dihydroxybutan-2-one 4-phosphate. D-Ribulose 5-phosphate <=> L-3,4-Dihydroxybutan-2-one 4-phosphate + Formate (R07281, EC 4.1.99.12). Catalysed by 3,4-dihydroxy 2-butanone 4-phosphate synthase: BSZ04_01970; 3,4-dihydroxy 2-butanone 4-phosphate synthase / GTP cyclohydrolase II: BSZ04_20105.
Step 6: 5-Amino-6-(1-D-ribitylamino)uracil + L-3,4-Dihydroxybutan-2-one 4-phosphate <=> 6,7-Dimethyl-8-(D-ribityl)lumazine. 5-Amino-6-(1-D-ribitylamino)uracil + L-3,4-Dihydroxybutan-2-one 4-phosphate <=> 6,7-Dimethyl-8-(D-ribityl)lumazine + 2 H2O + Orthophosphate (R04457, EC 2.5.1.78). Catalysed by 6,7-dimethyl-8-ribityllumazine synthase: BSZ04_20100.
Step 7: 6,7-Dimethyl-8-(D-ribityl)lumazine <=> Riboflavin. 2 6,7-Dimethyl-8-(D-ribityl)lumazine <=> Riboflavin + 5-Amino-6-(1-D-ribitylamino)uracil (R00066, EC 2.5.1.9). Catalysed by riboflavin synthase: BSZ04_16175, BSZ04_20110.
Step 8: Riboflavin <=> FMN. ATP + Riboflavin <=> ADP + FMN (R00549, EC 2.7.1.26). Catalysed by riboflavin kinase / FMN adenylyltransferase: BSZ04_20840.
Step 9: FMN <=> FAD. ATP + FMN <=> Diphosphate + FAD (R00161, EC 2.7.7.2). Catalysed by riboflavin kinase / FMN adenylyltransferase: BSZ04_20840.

## Reaction sequence 14
Step 1: Chorismate <=> Isochorismate (R01717, EC 5.4.4.2). Catalysed by menaquinone-specific isochorismate synthase: BSZ04_18585.
Step 2: Isochorismate <=> 2-Succinyl-5-enolpyruvyl-6-hydroxy-3-cyclohexene-1-carboxylate. Isochorismate + 2-Oxoglutarate <=> 2-Succinyl-5-enolpyruvyl-6-hydroxy-3-cyclohexene-1-carboxylate + CO2 (R08165, EC 2.2.1.9). Catalysed by 2-succinyl-5-enolpyruvyl-6-hydroxy-3-cyclohexene-1-carboxylate synthase: BSZ04_18580.
Step 3: 2-Succinyl-5-enolpyruvyl-6-hydroxy-3-cyclohexene-1-carboxylate <=> (1R,6R)-6-Hydroxy-2-succinylcyclohexa-2,4-diene-1-carboxylate. 2-Succinyl-5-enolpyruvyl-6-hydroxy-3-cyclohexene-1-carboxylate <=> (1R,6R)-6-Hydroxy-2-succinylcyclohexa-2,4-diene-1-carboxylate + Pyruvate (R08166, EC 4.2.99.20). Catalysed by 2-succinyl-6-hydroxy-2,4-cyclohexadiene-1-carboxylate synthase: BSZ04_18575.
Step 4: (1R,6R)-6-Hydroxy-2-succinylcyclohexa-2,4-diene-1-carboxylate <=> 2-Succinylbenzoate. 2-Succinylbenzoate + H2O <=> (1R,6R)-6-Hydroxy-2-succinylcyclohexa-2,4-diene-1-carboxylate (R04031, EC 4.2.1.113). Catalysed by o-succinylbenzoate synthase: BSZ04_18565.
Step 5: 2-Succinylbenzoate <=> 2-Succinylbenzoyl-CoA. ATP + 2-Succinylbenzoate + CoA <=> AMP + Diphosphate + 2-Succinylbenzoyl-CoA (R04030, EC 6.2.1.26). Catalysed by o-succinylbenzoate---CoA ligase: BSZ04_18560.
Step 6: 2-Succinylbenzoyl-CoA <=> 1,4-Dihydroxy-2-naphthoyl-CoA. 2-Succinylbenzoyl-CoA <=> 1,4-Dihydroxy-2-naphthoyl-CoA + H2O (R07263, EC 4.1.3.36). Catalysed by naphthoate synthase: BSZ04_18570.
Step 7: 1,4-Dihydroxy-2-naphthoyl-CoA <=> 1,4-Dihydroxy-2-naphthoate. 1,4-Dihydroxy-2-naphthoyl-CoA + H2O <=> 1,4-Dihydroxy-2-naphthoate + CoA (R07262, EC 3.1.2.28). Catalysed by 1,4-dihydroxy-2-naphthoyl-CoA hydrolase: BSZ04_08530.
Step 8: 1,4-Dihydroxy-2-naphthoate + all-trans-Polyprenyl diphosphate <=> Demethylmenaquinol. all-trans-Polyprenyl diphosphate + 1,4-Dihydroxy-2-naphthoate <=> Demethylmenaquinol + Diphosphate + CO2 (R10757, EC 2.5.1.74). Catalysed by 1,4-dihydroxy-2-naphthoate polyprenyltransferase: BSZ04_22010.
Step 9: Demethylmenaquinol <=> Menaquinol. Demethylmenaquinol + S-Adenosyl-L-methionine <=> Menaquinol + S-Adenosyl-L-homocysteine (R09736, EC 2.1.1.163). Catalysed by demethylmenaquinone methyltransferase / 2-methoxy-6-polyprenyl-1,4-benzoquinol methylase: BSZ04_22855.

## Reaction sequence 15
Step 1: Chorismate <=> 4-Hydroxybenzoate. 4-Hydroxybenzoate + Pyruvate <=> Chorismate (R01302, EC 4.1.3.40). Catalysed by chorismate lyase: BSZ04_24035.
Step 2: 4-Hydroxybenzoate + all-trans-Polyprenyl diphosphate <=> 4-Hydroxy-3-polyprenylbenzoate. all-trans-Polyprenyl diphosphate + 4-Hydroxybenzoate <=> 4-Hydroxy-3-polyprenylbenzoate + Diphosphate (R05000, EC 2.5.1.39). Catalysed by 4-hydroxybenzoate polyprenyltransferase: BSZ04_24040.
Step 3: 4-Hydroxy-3-polyprenylbenzoate <=> 2-Polyprenylphenol. 2-Polyprenylphenol + CO2 <=> 4-Hydroxy-3-polyprenylbenzoate (R04985, EC 4.1.1.98). Catalysed by 4-hydroxy-3-polyprenylbenzoate decarboxylase: BSZ04_23785; flavin prenyltransferase: BSZ04_21690.
Step 4: 2-Polyprenylphenol <=> 2-Polyprenyl-6-hydroxyphenol. 2-Polyprenylphenol + NADPH + H+ + Oxygen <=> 2-Polyprenyl-6-hydroxyphenol + NADP+ + H2O (R08768, EC 1.14.13.240). Catalysed by 2-polyprenylphenol 6-hydroxylase: BSZ04_10540.
Step 5: 2-Polyprenyl-6-hydroxyphenol <=> 2-Polyprenyl-6-methoxyphenol. 2-Polyprenyl-6-hydroxyphenol + S-Adenosyl-L-methionine <=> 2-Polyprenyl-6-methoxyphenol + S-Adenosyl-L-homocysteine (R08769, EC 2.1.1.222). Catalysed by 2-polyprenyl-6-hydroxyphenyl methylase / 3-demethylubiquinone-9 3-methyltransferase: BSZ04_17160.
Step 6: 2-Polyprenyl-6-methoxyphenol <=> 2-Methoxy-6-all-trans-polyprenyl-1,4-benzoquinol. 2-Polyprenyl-6-methoxyphenol + Oxygen <=> 2-Methoxy-6-all-trans-polyprenyl-1,4-benzoquinol + H2O (R12658, EC 1.14.13.-). Catalysed by 2-octaprenyl-6-methoxyphenol hydroxylase: BSZ04_10535.
Step 7: 2-Methoxy-6-all-trans-polyprenyl-1,4-benzoquinol <=> 5-Methoxy-2-methyl-3-(all-trans-polyprenyl)benzene-1,4-diol. S-Adenosyl-L-methionine + 2-Methoxy-6-all-trans-polyprenyl-1,4-benzoquinol <=> S-Adenosyl-L-homocysteine + 5-Methoxy-2-methyl-3-(all-trans-polyprenyl)benzene-1,4-diol (R09737, EC 2.1.1.201). Catalysed by demethylmenaquinone methyltransferase / 2-methoxy-6-polyprenyl-1,4-benzoquinol methylase: BSZ04_22855.
Step 8: 5-Methoxy-2-methyl-3-(all-trans-polyprenyl)benzene-1,4-diol <=> 3-Demethylubiquinol. 5-Methoxy-2-methyl-3-(all-trans-polyprenyl)benzene-1,4-diol + Reduced acceptor + Oxygen <=> 3-Demethylubiquinol + Acceptor + H2O (R12067, EC 1.14.99.60). Catalysed by 3-demethoxyubiquinol 3-hydroxylase: ubiF (BSZ04_19850).
Step 9: 3-Demethylubiquinol <=> Ubiquinol. S-Adenosyl-L-methionine + 3-Demethylubiquinol <=> S-Adenosyl-L-homocysteine + Ubiquinol (R12657, EC 2.1.1.64). Catalysed by 2-polyprenyl-6-hydroxyphenyl methylase / 3-demethylubiquinone-9 3-methyltransferase: BSZ04_17160.

## Reaction sequence 16
Step 1: D-Glyceraldehyde 3-phosphate + Pyruvate <=> 1-Deoxy-D-xylulose 5-phosphate. Pyruvate + D-Glyceraldehyde 3-phosphate <=> 1-Deoxy-D-xylulose 5-phosphate + CO2 (R05636, EC 2.2.1.7). Catalysed by 1-deoxy-D-xylulose-5-phosphate synthase: BSZ04_20080.
Step 2: 1-Deoxy-D-xylulose 5-phosphate <=> 2-C-Methyl-D-erythritol 4-phosphate. 2-C-Methyl-D-erythritol 4-phosphate + NADP+ <=> 1-Deoxy-D-xylulose 5-phosphate + NADPH + H+ (R05688, EC 1.1.1.267). Catalysed by 1-deoxy-D-xylulose-5-phosphate reductoisomerase: BSZ04_11950.

The pathway described above: Metabolic pathways - Vibrio rotiferianus
KEGG pathway vro01100
